Tryptophan metabolism in Klebsiella sp 4 1 44FAA
Subsystem of AGORA2 Klebsiella sp 4 1 44FAA, a genome-scale metabolic model of Klebsiella sp 4 1 44FAA, version 2.01. It holds 9 reactions and 10 genes.
Reactions are grouped by the subsystem they have in other AGORA2 strains.

1. Acetyl Coenzyme A C-Acetyltransferase, EC 2.3.1.9
   2 Acetyl-CoA ⇌ Acetoacetyl-CoA + CoA  (cytoplasm)
   Genes: HMPREF1024_RS02220 or HMPREF1024_RS10370 or HMPREF1024_RS13800 or HMPREF1024_RS22110 or HMPREF1024_RS25295 or HMPREF1024_RS13800 or HMPREF1024_RS10370 or HMPREF1024_RS02220 or HMPREF1024_RS09440 or HMPREF1024_RS22110 or HMPREF1024_RS25295
   Rhea 21039; KEGG R00238; MetaNetX MNXR95194

2. anthranilate synthase, EC 4.1.3.27
   chorismate + L-glutamine → anthranilate + L-glutamate + H+ + Pyruvate  (cytoplasm)
   Genes: HMPREF1024_RS08660 and HMPREF1024_RS08655
   MetaNetX MNXR32743

3. anthranilate phosphoribosyltransferase, EC 2.4.2.18
   anthranilate + 5-Phospho-alpha-D-ribose 1-diphosphate → Diphosphate + N-(5-Phospho-D-ribosyl)anthranilate  (cytoplasm)
   Genes: HMPREF1024_RS08655
   MetaNetX MNXR68365

4. phosphoribosylanthranilate isomerase, EC 5.3.1.24
   N-(5-Phospho-D-ribosyl)anthranilate ⇌ 1-(2-Carboxyphenylamino)-1-deoxy-D-ribulose 5-phosphate  (cytoplasm)
   Genes: HMPREF1024_RS08650
   MetaNetX MNXR4422

5. indole-3-glycerol-phosphate synthase, EC 4.1.1.48
   1-(2-Carboxyphenylamino)-1-deoxy-D-ribulose 5-phosphate + H+ → C-(3-Indolyl)-glycerol 3-phosphate + CO2 + H2O  (cytoplasm)
   Genes: HMPREF1024_RS08650
   MetaNetX MNXR3091

6. tryptophan synthase (indoleglycerol phosphate), EC 4.2.1.20
   C-(3-Indolyl)-glycerol 3-phosphate + L-serine → Glyceraldehyde 3-phosphate + H2O + L-tryptophan  (cytoplasm)
   Genes: unknown gene and HMPREF1024_RS08645
   MetaNetX MNXR7565

7. (1S,2R)-1-C-(indol-3-yl)glycerol 3-phosphate, EC 4.2.1.20
   C-(3-Indolyl)-glycerol 3-phosphate ⇌ Glyceraldehyde 3-phosphate + Indole  (cytoplasm)
   Genes: unknown gene and HMPREF1024_RS08645
   MetaNetX MNXR9546

8. tryptophan synthase (indole), EC 4.2.1.122, 4.2.1.20
   Indole + L-serine → H2O + L-tryptophan  (cytoplasm)
   Genes: unknown gene and HMPREF1024_RS08645

9. anthranilate synthase 2, EC 4.1.3.27
   chorismate + Ammonium → anthranilate + H2O + H+ + Pyruvate  (cytoplasm)
   Genes: HMPREF1024_RS08660 and HMPREF1024_RS08655
   MetaNetX MNXR81688